AGORA2 Staphylococcus aureus M0927: Naphthalene degradation
Organism: Staphylococcus aureus M0927
3 reactions and 1 gene.

1. salicylate,NADH:oxygen oxidoreductase, EC 1.14.13.1
   4-Hydroxymethylsalicylate + 2 H+ + NADH + O2 -> 4-Hydroxymethylcatechol + CO2 + H2O + NAD+  (cytosol)
   Genes: B470_RS07290

2. salicylate,NADH:oxygen oxidoreductase, EC 1.14.13.1
   2 H+ + m-Cresotic acid + NADH + O2 -> 4-Methylcatechol + CO2 + H2O + NAD+  (cytosol)
   Genes: B470_RS07290

3. salicylate,NADH:oxygen oxidoreductase, EC 1.14.13.1
   3-Methylsalicylate + 2 H+ + NADH + O2 -> 3-Methylcatechol + CO2 + H2O + NAD+  (cytosol)
   Genes: B470_RS07290